# Ubiquinone and other terpenoid-quinone biosynthesis - Pseudomonas sp. NyZ201
KEGG pathway psny00130
Organism: Pseudomonas sp. NyZ201 (Prokaryotes > Bacteria > other Gammaproteobacteria > Pseudomonas)
Genes are placed on KEGG's reference pathway by orthology. The organism may not use every step.
Only part of this genome's gene assignments is listed here.
Class: Metabolism > Metabolism of cofactors and vitamins

[Ubiquinone biosynthesis, prokaryotes, chorismate (+ polyprenyl-PP) => ubiquinol (module M00117, complete in this genome)]
Step 1: Chorismate <=> 4-Hydroxybenzoate. Reaction R01302.
Step 2: 4-Hydroxybenzoate + all-trans-Polyprenyl diphosphate => 4-Hydroxy-3-polyprenylbenzoate. all-trans-Polyprenyl diphosphate + 4-Hydroxybenzoate <=> 4-Hydroxy-3-polyprenylbenzoate + Diphosphate (R05000, EC 2.5.1.39). Catalysed by 4-hydroxybenzoate polyprenyltransferase: ubiA (ACPFMA_28185).
Step 3: 4-Hydroxy-3-polyprenylbenzoate => 2-Polyprenylphenol. 2-Polyprenylphenol + CO2 <=> 4-Hydroxy-3-polyprenylbenzoate (R04985, EC 4.1.1.98). Catalysed by flavin prenyltransferase: ubiX (ACPFMA_03480).
Step 4: 2-Polyprenylphenol => 2-Polyprenyl-6-hydroxyphenol. Reaction R08768.
Step 5: 2-Polyprenyl-6-hydroxyphenol => 2-Polyprenyl-6-methoxyphenol. 2-Polyprenyl-6-hydroxyphenol + S-Adenosyl-L-methionine <=> 2-Polyprenyl-6-methoxyphenol + S-Adenosyl-L-homocysteine (R08769, EC 2.1.1.222). Catalysed by 2-polyprenyl-6-hydroxyphenyl methylase / 3-demethylubiquinone-9 3-methyltransferase: ubiG (ACPFMA_07415).
Step 6: 2-Polyprenyl-6-methoxyphenol => 2-Methoxy-6-all-trans-polyprenyl-1,4-benzoquinol. 2-Polyprenyl-6-methoxyphenol + Oxygen <=> 2-Methoxy-6-all-trans-polyprenyl-1,4-benzoquinol + H2O (R12658, EC 1.14.13.-). Catalysed by 2-octaprenyl-6-methoxyphenol hydroxylase: ubiH (ACPFMA_01055).
Step 7: 2-Methoxy-6-all-trans-polyprenyl-1,4-benzoquinol => 5-Methoxy-2-methyl-3-(all-trans-polyprenyl)benzene-1,4-diol. Reaction R09737.
Step 8: 5-Methoxy-2-methyl-3-(all-trans-polyprenyl)benzene-1,4-diol => 3-Demethylubiquinol. Reaction R12067.
Step 9: 3-Demethylubiquinol => Ubiquinol. S-Adenosyl-L-methionine + 3-Demethylubiquinol <=> S-Adenosyl-L-homocysteine + Ubiquinol (R12657, EC 2.1.1.64). Catalysed by 2-polyprenyl-6-hydroxyphenyl methylase / 3-demethylubiquinone-9 3-methyltransferase: ubiG.

[Further reactions]
- Phylloquinone => Phylloquinol. Phylloquinone + NADH + H+ <=> Phylloquinol + NAD+ (R03816, EC 1.6.5.2). Catalysed by NAD(P)H dehydrogenase (quinone): wrbA (ACPFMA_06855).
- Menaquinone => Menaquinol. Menaquinone + H+ + NADH <=> Menaquinol + NAD+ (R02964, EC 1.6.5.2). Catalysed by NAD(P)H dehydrogenase (quinone): wrbA.
- 4-Hydroxybenzoyl-CoA => 4-Hydroxybenzoate. 4-Hydroxybenzoyl-CoA + H2O <=> 4-Hydroxybenzoate + CoA (R01301, EC 3.1.2.23). Catalysed by 4-hydroxybenzoyl-CoA thioesterase: ybgC (ACPFMA_22235).
- 2-Polyprenyl-6-methoxyphenol + Oxygen <=> 2-Polyprenyl-6-methoxy-1,4-benzoquinone + H2O (R08773, EC 1.14.13.-). Catalysed by 2-octaprenyl-6-methoxyphenol hydroxylase: ubiH.

[Modules complete in this genome]
- Ubiquinone biosynthesis, prokaryotes, chorismate (+ polyprenyl-PP) => ubiquinol (M00117)
